Transport, Mitochondrial in Saccharomyces cerevisiae S288C
Subsystem of Results_151006_Anaerobic_0.25_iMM904_NADcorrected_1127_FTHFLm_Rintala_Anaerobic (tlawrence3/Tasmanian-Devil), a genome-scale metabolic model of Saccharomyces cerevisiae S288C. It holds 65 reactions and 12 genes.
The model file names no subsystems; reactions are grouped by the subsystem or pathway that their identifiers have in BiGG, VMH, KEGG or MetaCyc, so a group may be only a fragment of its pathway.

- 2 Dehydro 3 deoxy D arabino heptonate 7 phosphate [cytosol] ⇌ 2 Dehydro 3 deoxy D arabino heptonate 7 phosphate [mitochondrion]. 2 Dehydro 3 deoxy D arabino heptonate7 phohsphate mitochondrial transport via diffusion, no gene assigned.
- 2_methylbutyraldehyde [cytosol] ⇌ 2_methylbutyraldehyde [mitochondrion]. 2 Methylbutanal transport  mitochondrial, no gene assigned.
- 2 methyl 1 butanol [cytosol] ⇌ 2 methyl 1 butanol [mitochondrion]. 2 methyl 1 butanol transport  mitochondrial, no gene assigned.
- 2_methylpropanal [cytosol] ⇌ 2_methylpropanal [mitochondrion]. 2 methylpropanal transport  mitochondrial, no gene assigned.
- 2_Oxobutanoate [cytosol] ⇌ 2_Oxobutanoate [mitochondrion]. 2obut transporter  mitochondrial, no gene assigned.
- 2_Oxoadipate [mitochondrion] → 2_Oxoadipate [cytosol]. 2 oxoadipate transport out of mitochondria via diffusion, no gene assigned.
- 2_phenylethanol [mitochondrion] ⇌ 2_phenylethanol [cytosol]. 2 phenylethanol reversible transport  mitochondrial, no gene assigned.
- 3 Carboxy 3 hydroxy 4 methylpentanoate [cytosol] ⇌ 3 Carboxy 3 hydroxy 4 methylpentanoate [mitochondrion]. 2 Isopropylmalate transport  diffusion  mitochondrial, no gene assigned.
- 3 Hexaprenyl 4 5 dihydroxybenzoate [cytosol] ⇌ 3 Hexaprenyl 4 5 dihydroxybenzoate [mitochondrion]. 3 Hexaprenyl 4 5 dihydroxybenzoate transport  mitochondrial, no gene assigned.
- 3 Methyl 2 oxobutanoate [cytosol] ⇌ 3 Methyl 2 oxobutanoate [mitochondrion]. 3 methyl 2 oxobutanoate transport  diffusion  mitochondrial, no gene assigned.
- S 3 Methyl 2 oxopentanoate [cytosol] ⇌ S 3 Methyl 2 oxopentanoate [mitochondrion]. 3 Methyl 2 oxopentanoate transport  diffusion  mitochondrial, no gene assigned.
- 3 Hexaprenyl 4 hydroxybenzoate [cytosol] ⇌ 3 Hexaprenyl 4 hydroxybenzoate [mitochondrion]. 3 Octaprenyl 4 hydroxybenzoate mitochondrial transport, no gene assigned.
- 4_Aminobenzoate [cytosol] ⇌ 4_Aminobenzoate [mitochondrion]. 4 Aminobenzoate mitochondrial transport via diffusion, no gene assigned.
- 4_Hydroxybenzoate [cytosol] ⇌ 4_Hydroxybenzoate [mitochondrion]. 4 Hydroxybenzoate mitochondrial transport, no gene assigned.
- Acetaldehyde [mitochondrion] ⇌ Acetaldehyde [cytosol]. Acetaldehyde mitochondrial diffusion, no gene assigned.
- O_Acetylcarnitine [cytosol] → O_Acetylcarnitine [mitochondrion]. O acetylcarnintine transport into mitochondria via diffusion, no gene assigned.
- Acetate [cytosol] ⇌ Acetate [mitochondrion]. Acetate transport  mitochondrial, no gene assigned.
- S Adenosyl L homocysteine [cytosol] ⇌ S Adenosyl L homocysteine [mitochondrion]. S adenosyl L homocysteine reversible transport  mitochondrial, no gene assigned.
- L_Alanine [mitochondrion] → L_Alanine [cytosol]. Alanine transport from mitochondia to cytoplasm, no gene assigned.
- S Adenosyl L methionine [cytosol] ⇌ S Adenosyl L methionine [mitochondrion]. S Adenosyl L methionine reversible transport  mitochondrial, encoded by PET8.
- ADP [cytosol] + ATP [mitochondrion] + H [cytosol] → ADP [mitochondrion] + ATP [cytosol] + H [mitochondrion]. ADPATP transporter  mitochondrial, encoded by AAC3 or PET9 or AAC1.
- Citrate [cytosol] + Phosphoenolpyruvate [mitochondrion] ⇌ Citrate [mitochondrion] + Phosphoenolpyruvate [cytosol]. Citrate transport  mitochondrial, encoded by CTP1.
- Citrate [cytosol] + L_Malate [mitochondrion] ⇌ Citrate [mitochondrion] + L_Malate [cytosol]. Citrate transport  mitochondrial, encoded by CTP1.
- Citrate [cytosol] + Isocitrate [mitochondrion] ⇌ Citrate [mitochondrion] + Isocitrate [cytosol]. Citrate transport  mitochondrial, encoded by CTP1.
- L_Malate [cytosol] + Phosphate [mitochondrion] ⇌ L_Malate [mitochondrion] + Phosphate [cytosol]. Malate transport  mitochondrial, encoded by DIC1.
- CO2 [cytosol] ⇌ CO2 [mitochondrion]. CO2 transport  diffusion   mitochondrial, no gene assigned.
- L_Carnitine [mitochondrion] → L_Carnitine [cytosol]. L carnitine transport out of mitochondria via diffusion, no gene assigned.
- Dihydroxyacetone_phosphate [mitochondrion] → Dihydroxyacetone_phosphate [cytosol]. Dihydroxyacetone phosphate transport  mitochondrial, no gene assigned.
- Dihydroneopterin [cytosol] ⇌ Dihydroneopterin [mitochondrion]. Dhnpt mitochondrial transport (EC 5.1.99.), no gene assigned.
- Dihydropteroate [cytosol] ⇌ Dihydropteroate [mitochondrion]. Dihydropteroate mitochondrial transport via diffusion, no gene assigned.
- H [cytosol] + D_Lactate [cytosol] ⇌ H [mitochondrion] + D_Lactate [mitochondrion]. D lactate transport  mitochondrial, no gene assigned.
- D_Lactate [cytosol] + Pyruvate [mitochondrion] ⇌ D_Lactate [mitochondrion] + Pyruvate [cytosol]. D lactatepyruvate antiport  mitochondrial, no gene assigned.
- H [cytosol] + Pyruvate [cytosol] ⇌ H [mitochondrion] + Pyruvate [mitochondrion]. Pyruvate mitochondrial transport via proton symport, no gene assigned.
- D Erythrose 4 phosphate [cytosol] ⇌ D Erythrose 4 phosphate [mitochondrion]. D erythrose 4 phosphate mtiochondrial transport via diffusion, no gene assigned.
- Ethanol [cytosol] ⇌ Ethanol [mitochondrion]. Ethanol transport to mitochondria  diffusion, no gene assigned.
- Fe2 [cytosol] → Fe2 [mitochondrion]. Iron  II  uptake  mitochondrial, no gene assigned.
- Formate [mitochondrion] → Formate [cytosol]. Formate mitochondrial transport, no gene assigned.
- FADH2 [mitochondrion] + Fumarate [cytosol] → FAD [mitochondrion] + Succinate [cytosol]. Fumarate reductase  cytosolicmitochondrial (EC 1.3.5.1, 1.3.99.1), encoded by FRD1.
- Phosphate [mitochondrion] + Succinate [cytosol] → Phosphate [cytosol] + Succinate [mitochondrion]. Succinate transport  mitochondrial, encoded by DIC1.
- Glycolaldehyde [cytosol] ⇌ Glycolaldehyde [mitochondrion]. Glycoaldehyde mitochondrial transport, no gene assigned.
- L_Glutamate [cytosol] + hydroxide_ion [mitochondrion] → L_Glutamate [mitochondrion] + hydroxide_ion [cytosol]. L glutamate transport into mitochondria via hydroxide ion antiport, no gene assigned.
- hydroxide_ion [mitochondrion] + Phosphate [cytosol] ⇌ hydroxide_ion [cytosol] + Phosphate [mitochondrion]. Phosphate transport via hydroxide ion symport  mitochondrial, encoded by PIC2.
- L_Glutamate [cytosol] → L_Glutamate [mitochondrion]. Glutamate transport  uniporter   mitochondrial, encoded by AGC1.
- Glycerol 3 phosphate [cytosol] → Glycerol 3 phosphate [mitochondrion]. Glycerol 3 phosphate shuttle, no gene assigned.
- Glycine [cytosol] + H [cytosol] ⇌ Glycine [mitochondrion] + H [mitochondrion]. Glycine mitochondrial transport via proton symport, no gene assigned.
- H2O [cytosol] ⇌ H2O [mitochondrion]. H2O transport  mitochondrial, no gene assigned.
- isobutyl_alcohol [cytosol] ⇌ isobutyl_alcohol [mitochondrion]. Isobutyl alcohol transport  mitochondrial, no gene assigned.
- Indole 3 acetaldehyde [cytosol] ⇌ Indole 3 acetaldehyde [mitochondrion]. Indole 3 acetaldehyde mitochondrial transport via diffusion, no gene assigned.
- L_Isoleucine [mitochondrion] → L_Isoleucine [cytosol]. Isoleucine transport from mitochondria to cytosol, no gene assigned.
- Indole 3 ethanol [cytosol] ⇌ Indole 3 ethanol [mitochondrion]. Tryptophol transport  mitochondrial, no gene assigned.
- Isopentenyl_diphosphate [cytosol] ⇌ Isopentenyl_diphosphate [mitochondrion]. Isopentenyl diphosphate transport  mitochondrial, no gene assigned.
- Ammonium [cytosol] ⇌ Ammonium [mitochondrion]. NH3 mitochondrial transport, no gene assigned.
- O2 [cytosol] ⇌ O2 [mitochondrion]. O2 transport  diffusion, no gene assigned.
- H [cytosol] + Oxaloacetate [cytosol] ⇌ H [mitochondrion] + Oxaloacetate [mitochondrion]. Oxaloacetate transport  mitochondrial, encoded by OAC1.
- H [cytosol] + Ornithine [mitochondrion] ⇌ H [mitochondrion] + Ornithine [cytosol]. Ornithine mitochondrial transport via proton antiport, encoded by ORT1.
- Phenylacetaldehyde [cytosol] ⇌ Phenylacetaldehyde [mitochondrion]. Phenylacetaldehyde transport  mitochondrial, no gene assigned.
- all trans Pentaprenyl diphosphate [cytosol] ⇌ all trans Pentaprenyl diphosphate [mitochondrion]. All trans Pentaprenyl diphosphate transport  mitochondrial, no gene assigned.
- phosphatidylethanolamine yeast specific [cytosol] ⇌ phosphatidylethanolamine yeast specific [mitochondrion]. Phosphatidylethanolamine mitochondrial transport  yeast specific, no gene assigned.
- H [cytosol] + Phosphate [cytosol] ⇌ H [mitochondrion] + Phosphate [mitochondrion]. Phosphate transporter  mitochondrial, encoded by MIR1.
- phosphatidylserine yeast specific [cytosol] ⇌ phosphatidylserine yeast specific [mitochondrion]. Phosphatidylserine mitochondrial  transport  yeast specific, no gene assigned.
- H [cytosol] + L_Serine [cytosol] ⇌ H [mitochondrion] + L_Serine [mitochondrion]. Serine mitochondrial transport via proton symport, no gene assigned.
- H [cytosol] + L_Threonine [cytosol] ⇌ H [mitochondrion] + L_Threonine [mitochondrion]. Threonine mitochondrial transport via proton symport, no gene assigned.
- H [cytosol] + L_Valine [cytosol] ⇌ H [mitochondrion] + L_Valine [mitochondrion]. Valine reversible mitochondrial transport via proton symport, no gene assigned.
- L_Aspartate [mitochondrion] + L_Glutamate [cytosol] → L_Aspartate [cytosol] + L_Glutamate [mitochondrion]. Aspartate glutamate transporter, encoded by AGC1.
- L_Aspartate [cytosol] + H [cytosol] ⇌ L_Aspartate [mitochondrion] + H [mitochondrion]. Aspartate mitochondrial transport via proton symport, no gene assigned.